palmitate biosynthesis II (type II fatty acid synthase) in Ectocarpus
Subsystem of phaeogem Ectocarpus sp2 MALE, a genome-scale metabolic model of Ectocarpus. It holds 24 reactions and 30 genes.

1. Dodecanoyl-[acyl-carrier-protein] hydrolase (3.1.2.21-RXN)
   a dodecanoyl-[acp] + H2O => a soluble [acyl-carrier protein] + laurate + H+  (cytosol)
   Genes: (Ecto_sp2_M_contig6875_13856_1) or (Ecto_sp2_M_contig9583_16488_1) or (Ecto_sp2_M_contig311_8349_1) or (Ecto_sp2_M_contig311_8349_1 and Ecto_sp2_M_contig9583_16488_1)

2. fatty-acid--CoA ligase (dodecanoate), peroxisomal (RXN-16393)
   laurate + CoA + ATP => lauroyl-CoA + diphosphate + AMP  (cytosol)
   Genes: (Ecto_sp2_M_contig648_13384_1) or (Ecto_sp2_M_contig4811_11108_1) or (Ecto_sp2_M_contig8061_15058_1) or (Ecto_sp2_M_contig5229_11722_1) or (Ecto_sp2_M_contig22805_6372_1) or (Ecto_sp2_M_contig29_7881_1) or (Ecto_sp2_M_contig15954_3841_1) or (Ecto_sp2_M_contig6109_12913_1)

3. acetoacetyl-[acyl-carrier protein] reductase (RXN-9514)
   an acetoacetyl-[acp] + NADPH + H+ => a (3R)-3-hydroxybutanoyl-[acp] + NADP+  (cytosol)
   Genes: (Ecto_sp2_M_contig164_4033_1) or (Ecto_sp2_M_contig5645_12300_1 and Ecto_sp2_M_contig11944_1490_1) or (Ecto_sp2_M_contig2157_6001_1) or (Ecto_sp2_M_contig644_13332_1) or (Ecto_sp2_M_contig11944_1490_1) or (Ecto_sp2_M_contig5645_12300_1) or (Ecto_sp2_M_contig1072_567_1) or (Ecto_sp2_M_contig5250_11757_1 and Ecto_sp2_M_contig164_4033_1) or (Ecto_sp2_M_contig1483_3280_1)

4. (3R)-3-hydroxybutanoyl-[acyl-carrier-protein] hydratase (4.2.1.58-RXN)
   a (3R)-3-hydroxybutanoyl-[acp] => H2O + a (2E)-but-2-enoyl-[acp]  (cytosol)
   Genes: Ecto_sp2_M_contig587_12598_1

5. 3-oxo-hexanoyl-[acyl-carrier protein] synthase (RXN-9516)
   a butanoyl-[acp] + a malonyl-[acp] + H+ => a 3-oxohexanoyl-[acp] + CO2 + a soluble [acyl-carrier protein]  (cytosol)
   Genes: (Ecto_sp2_M_contig12092_1584_1) or (Ecto_sp2_M_contig12092_1584_1 and Ecto_sp2_M_contig13201_2300_1) or (Ecto_sp2_M_contig2642_7319_1) or (Ecto_sp2_M_contig11904_1461_1 and Ecto_sp2_M_contig8779_15755_1 and Ecto_sp2_M_contig12303_1713_1 and Ecto_sp2_M_contig9151_16096_1 and Ecto_sp2_M_contig9303_16240_1) or (Ecto_sp2_M_contig5183_11658_1) or (Ecto_sp2_M_contig1036_295_1) or (Ecto_sp2_M_contig9303_16240_1 and Ecto_sp2_M_contig12303_1713_1)

6. 3-hydroxyhexanoyl-[acyl-carrier protein] reductase (RXN-9518)
   a 3-oxohexanoyl-[acp] + NADPH + H+ => a (3R)-3-hydroxyhexanoyl-[acp] + NADP+  (cytosol)
   Genes: (Ecto_sp2_M_contig164_4033_1) or (Ecto_sp2_M_contig1072_567_1) or (Ecto_sp2_M_contig5645_12300_1) or (Ecto_sp2_M_contig2157_6001_1) or (Ecto_sp2_M_contig644_13332_1) or (Ecto_sp2_M_contig5645_12300_1 and Ecto_sp2_M_contig11944_1490_1) or (Ecto_sp2_M_contig11944_1490_1) or (Ecto_sp2_M_contig5250_11757_1 and Ecto_sp2_M_contig164_4033_1) or (Ecto_sp2_M_contig1483_3280_1)

7. (3R)-3-Hydroxybutanoyl-[acyl-carrier-protein] hydro-lyase (RXN-9520)
   a (3R)-3-hydroxyhexanoyl-[acp] => a (2E)-hex-2-enoyl-[acp] + H2O  (cytosol)
   Genes: Ecto_sp2_M_contig587_12598_1

8. 3-oxo-octanoyl-[acyl-carrier protein] synthase (RXN-9523)
   a hexanoyl-[acp] + a malonyl-[acp] + H+ => a 3-oxooctanoyl-[acp] + CO2 + a soluble [acyl-carrier protein]  (cytosol)
   Genes: (Ecto_sp2_M_contig12092_1584_1 and Ecto_sp2_M_contig13201_2300_1) or (Ecto_sp2_M_contig9303_16240_1 and Ecto_sp2_M_contig12303_1713_1) or (Ecto_sp2_M_contig2642_7319_1) or (Ecto_sp2_M_contig1036_295_1) or (Ecto_sp2_M_contig12092_1584_1) or (Ecto_sp2_M_contig11904_1461_1 and Ecto_sp2_M_contig8779_15755_1 and Ecto_sp2_M_contig12303_1713_1 and Ecto_sp2_M_contig9151_16096_1 and Ecto_sp2_M_contig9303_16240_1) or (Ecto_sp2_M_contig5183_11658_1)

9. 3-oxo-octanoyl-[acyl-carrier protein] reductase (RXN-9524)
   a 3-oxooctanoyl-[acp] + NADPH + H+ => a (3R)-3-hydroxyoctanoyl-[acp] + NADP+  (cytosol)
   Genes: (Ecto_sp2_M_contig164_4033_1) or (Ecto_sp2_M_contig5645_12300_1 and Ecto_sp2_M_contig11944_1490_1) or (Ecto_sp2_M_contig11944_1490_1) or (Ecto_sp2_M_contig5645_12300_1) or (Ecto_sp2_M_contig1072_567_1) or (Ecto_sp2_M_contig5250_11757_1 and Ecto_sp2_M_contig164_4033_1) or (Ecto_sp2_M_contig2157_6001_1) or (Ecto_sp2_M_contig644_13332_1) or (Ecto_sp2_M_contig1483_3280_1)

10. (3R)-3-hydroxyoctanoyl-[acyl-carrier protein] hydro-lyase (oct-2-enoyl-[acyl-carrier protein]-forming) (4.2.1.59-RXN)
   a (3R)-3-hydroxyoctanoyl-[acp] => a (2E)-oct-2-enoyl-[acp] + H2O  (cytosol)
   Genes: Ecto_sp2_M_contig587_12598_1

11. 3-oxo-decanoyl-[acyl-carrier protein] synthase (RXN-9527)
   an octanoyl-[acp] + a malonyl-[acp] + H+ => a 3-oxodecanoyl-[acp] + CO2 + a soluble [acyl-carrier protein]  (cytosol)
   Genes: (Ecto_sp2_M_contig12092_1584_1 and Ecto_sp2_M_contig13201_2300_1) or (Ecto_sp2_M_contig12092_1584_1)

12. 3-oxo-decanoyl-[acyl-carrier protein] reductase (RXN-9528)
   a 3-oxodecanoyl-[acp] + NADPH + H+ => a (3R)-3-hydroxydecanoyl-[acp] + NADP+  (cytosol)
   Genes: (Ecto_sp2_M_contig11944_1490_1) or (Ecto_sp2_M_contig5645_12300_1) or (Ecto_sp2_M_contig1072_567_1) or (Ecto_sp2_M_contig5250_11757_1 and Ecto_sp2_M_contig164_4033_1) or (Ecto_sp2_M_contig164_4033_1) or (Ecto_sp2_M_contig2157_6001_1) or (Ecto_sp2_M_contig644_13332_1) or (Ecto_sp2_M_contig5645_12300_1 and Ecto_sp2_M_contig11944_1490_1) or (Ecto_sp2_M_contig1483_3280_1)

13. (3R)-3-hydroxydecanoyl-[acyl-carrier protein] hydro-lyase (RXN-9655)
   a (3R)-3-hydroxydecanoyl-[acp] => a (2E)-dec-2-enoyl-[acp] + H2O  (cytosol)
   Genes: Ecto_sp2_M_contig587_12598_1

14. 3-oxo-dodecanoyl-[acyl-carrier protein] synthase (RXN-9531)
   a decanoyl-[acp] + a malonyl-[acp] + H+ => a 3-oxododecanoyl-[acp] + CO2 + a soluble [acyl-carrier protein]  (cytosol)
   Genes: (Ecto_sp2_M_contig12092_1584_1 and Ecto_sp2_M_contig13201_2300_1) or (Ecto_sp2_M_contig12092_1584_1)

15. 3-oxo-dodecanoyl-[acyl-carrier protein] reductase (RXN-9532)
   a 3-oxododecanoyl-[acp] + NADPH + H+ => a (3R)-3-hydroxydodecanoyl-[acp] + NADP+  (cytosol)
   Genes: (Ecto_sp2_M_contig1072_567_1) or (Ecto_sp2_M_contig11944_1490_1) or (Ecto_sp2_M_contig5645_12300_1) or (Ecto_sp2_M_contig164_4033_1) or (Ecto_sp2_M_contig5645_12300_1 and Ecto_sp2_M_contig11944_1490_1) or (Ecto_sp2_M_contig2157_6001_1) or (Ecto_sp2_M_contig644_13332_1) or (Ecto_sp2_M_contig5250_11757_1 and Ecto_sp2_M_contig164_4033_1) or (Ecto_sp2_M_contig1483_3280_1)

16. (3R)-3-Hydroxybutanoyl-[acyl-carrier-protein] hydro-lyase (RXN-9533)
   a (3R)-3-hydroxydodecanoyl-[acp] => a (2E)-dodec-2-enoyl-[acp] + H2O  (cytosol)
   Genes: Ecto_sp2_M_contig587_12598_1

17. dodecanoyl-[acyl-carrier-protein]:malonyl-[acyl-carrier-protein] (RXN-9535)
   a dodecanoyl-[acp] + a malonyl-[acp] + H+ => a 3-oxotetradecanoyl-[acp] + CO2 + a soluble [acyl-carrier protein]  (cytosol)
   Genes: (Ecto_sp2_M_contig12092_1584_1 and Ecto_sp2_M_contig13201_2300_1) or (Ecto_sp2_M_contig12092_1584_1)

18. 3-oxo-meristoyl-[acyl-carrier protein] reductase (RXN-9536)
   a 3-oxotetradecanoyl-[acp] + NADPH + H+ => a (3R)-3-hydroxytetradecanoyl-[acp] + NADP+  (cytosol)
   Genes: (Ecto_sp2_M_contig11944_1490_1) or (Ecto_sp2_M_contig5645_12300_1) or (Ecto_sp2_M_contig1072_567_1) or (Ecto_sp2_M_contig5250_11757_1 and Ecto_sp2_M_contig164_4033_1) or (Ecto_sp2_M_contig164_4033_1) or (Ecto_sp2_M_contig5645_12300_1 and Ecto_sp2_M_contig11944_1490_1) or (Ecto_sp2_M_contig2157_6001_1) or (Ecto_sp2_M_contig644_13332_1) or (Ecto_sp2_M_contig1483_3280_1)

19. (3R)-3-Hydroxypalmitoyl-[acyl-carrier-protein] hydro-lyase (RXN-9537)
   a (3R)-3-hydroxytetradecanoyl-[acp] => a (2E)-tetradec-2-enoyl-[acp] + H2O  (cytosol)
   Genes: Ecto_sp2_M_contig587_12598_1

20. 3-oxo-palmitoyl-[acyl-carrier protein] synthase (RXN-9539)
   a myristoyl-[acp] + a malonyl-[acp] + H+ => a soluble [acyl-carrier protein] + a 3-oxohexadecanoyl-[acp] + CO2  (cytosol)
   Genes: (Ecto_sp2_M_contig12092_1584_1 and Ecto_sp2_M_contig13201_2300_1) or (Ecto_sp2_M_contig12092_1584_1)

21. 3-oxo-palmitoyl-[acyl-carrier protein] reductase (RXN-9540)
   a 3-oxohexadecanoyl-[acp] + NADPH + H+ => a (3R)-3-hydroxyhexadecanoyl-[acp] + NADP+  (cytosol)
   Genes: (Ecto_sp2_M_contig11944_1490_1) or (Ecto_sp2_M_contig5645_12300_1) or (Ecto_sp2_M_contig1072_567_1) or (Ecto_sp2_M_contig5250_11757_1 and Ecto_sp2_M_contig164_4033_1) or (Ecto_sp2_M_contig164_4033_1) or (Ecto_sp2_M_contig5645_12300_1 and Ecto_sp2_M_contig11944_1490_1)

22. (3R)-3-hydroxypalmitoyl-[acyl-carrier protein] hydro-lyase (hexadec-2-enoyl-[acyl-carrier protein]-forming) (4.2.1.61-RXN)
   a (3R)-3-hydroxyhexadecanoyl-[acp] => H2O + a (2E)-hexadec-2-enoyl-[acp]  (cytosol)
   Genes: Ecto_sp2_M_contig587_12598_1

23. fatty-acyl-ACP hydrolase (RXN-9549)
   a palmitoyl-[acp] + H2O => palmitate + a soluble [acyl-carrier protein] + H+  (cytosol)
   Genes: (Ecto_sp2_M_contig6875_13856_1) or (Ecto_sp2_M_contig9583_16488_1) or (Ecto_sp2_M_contig311_8349_1) or (Ecto_sp2_M_contig311_8349_1 and Ecto_sp2_M_contig9583_16488_1)

24. Palmitate:CoA ligase (AMP-forming) (RXN-9623)
   palmitate + CoA + ATP => diphosphate + AMP + palmitoyl-CoA  (cytosol)
   Genes: (Ecto_sp2_M_contig648_13384_1) or (Ecto_sp2_M_contig4811_11108_1) or (Ecto_sp2_M_contig8061_15058_1) or (Ecto_sp2_M_contig5229_11722_1) or (Ecto_sp2_M_contig22805_6372_1) or (Ecto_sp2_M_contig15954_3841_1) or (Ecto_sp2_M_contig29_7881_1) or (Ecto_sp2_M_contig6109_12913_1)

Genes: Ecto_sp2_M_contig6875_13856_1, Ecto_sp2_M_contig9583_16488_1, Ecto_sp2_M_contig311_8349_1, Ecto_sp2_M_contig587_12598_1, Ecto_sp2_M_contig648_13384_1, Ecto_sp2_M_contig4811_11108_1, Ecto_sp2_M_contig8061_15058_1, Ecto_sp2_M_contig5229_11722_1, Ecto_sp2_M_contig22805_6372_1, Ecto_sp2_M_contig29_7881_1, Ecto_sp2_M_contig15954_3841_1, Ecto_sp2_M_contig6109_12913_1, Ecto_sp2_M_contig164_4033_1, Ecto_sp2_M_contig5645_12300_1, Ecto_sp2_M_contig11944_1490_1, Ecto_sp2_M_contig2157_6001_1, Ecto_sp2_M_contig644_13332_1, Ecto_sp2_M_contig1072_567_1, Ecto_sp2_M_contig5250_11757_1, Ecto_sp2_M_contig1483_3280_1, Ecto_sp2_M_contig12092_1584_1, Ecto_sp2_M_contig13201_2300_1, Ecto_sp2_M_contig2642_7319_1, Ecto_sp2_M_contig11904_1461_1, Ecto_sp2_M_contig8779_15755_1, Ecto_sp2_M_contig12303_1713_1, Ecto_sp2_M_contig9151_16096_1, Ecto_sp2_M_contig9303_16240_1, Ecto_sp2_M_contig5183_11658_1, Ecto_sp2_M_contig1036_295_1